Folate cytosolic in Homo sapiens
Subsystem of S1SBMLmodel (Benjamin-Reyes-S/MitoCore-curation-workflow), a genome-scale metabolic model of Homo sapiens. It holds 7 reactions and 7 genes.

reaction | equation | compartment | EC | gene rule | PMID
FOLR2: FOLR2 Folate + NADPH + H+ --> Dihydrofolate + NADP+ | NADPH + Folate => NADP + Dihydrofolate | cytosol | 1.5.1.3, 1.5.1.33 | DHFR or DHFR2 | - Closed in the default model.
DHFR: DHFR Dihydrofolate + NADPH + H+ --> Tetrahydrofolate + NADP+ | H + NADPH + Dihydrofolate => NADP + Tetrahydrofolate | cytosol | 1.5.1.3, 1.5.1.5 | DHFR or DHFR2 | - Closed in the default model.
FTHFL: FTHFL Tetrahydrofolate + Formate + ATP --> ADP + Orthophosphate + 10-Formyltetrahydrofolate | ATP + Tetrahydrofolate + Formate => 10-Formyltetrahydrofolate + ADP + Orthophosphate | cytosol | 6.3.4.3 | MTHFD1 | -
MTHFC: MTHFC 5,10-Methenyltetrahydrofolate + H2O --> 10-Formyltetrahydrofolate + H+ | H2O + 5,10-Methenyltetrahydrofolate <=> 10-Formyltetrahydrofolate + H | cytosol | 3.5.4.9, 1.5.1.15 | MTHFD1 or MTHFD2L | -
FTHFDH: FTHFDH 10-Formyltetrahydrofolate + NADP+ + H2O --> Tetrahydrofolate + CO2 + NADPH + H+ | 10-Formyltetrahydrofolate + H2O + NADP => H + NADPH + CO2 + Tetrahydrofolate | cytosol | 1.5.1.6 | ALDH1L1 or ALDH1L2 | -
MTHFD: MTHFD 5,10-Methylenetetrahydrofolate + NADP+ --> 5,10-Methenyltetrahydrofolate + NADPH | NADP + 5,10-Methylenetetrahydrofolate <=> NADPH + 5,10-Methenyltetrahydrofolate | cytosol | 1.5.1.5, 1.5.1.15 | MTHFD1 | -
FTCD: FTCD 5-Formiminotetrahydrofolate + H+ --> 5,10-Methenyltetrahydrofolate + Ammonia | 2 H + 5-Formiminotetrahydrofolate <=> Ammonia + 5,10-Methenyltetrahydrofolate | cytosol | 4.3.1.4 | FTCD | -

Genes: DHFR, DHFR2, MTHFD1, MTHFD2L, FTCD, ALDH1L1, ALDH1L2